Naphthalene degradation - Plantactinospora sp. BC1
KEGG pathway plab00626
Organism: Plantactinospora sp. BC1 (Prokaryotes > Bacteria > Actinomycetota > Plantactinospora)
Derived from the reference map by orthology, which does not show that the pathway is active here.
Class: Metabolism > Xenobiotics biodegradation and metabolism

Reactions
- 1-Hydroxymethylnaphthalene => 1-Naphthaldehyde. 1-Hydroxymethylnaphthalene + NAD+ <=> 1-Naphthaldehyde + NADH + H+ (R06917, EC 1.1.1.1). Catalysed by alcohol dehydrogenase, propanol-preferring: C6361_06645.
- (2-Naphthyl)methanol => 2-Naphthaldehyde. (2-Naphthyl)methanol + NAD+ <=> 2-Naphthaldehyde + NADH + H+ (R06927, EC 1.1.1.1). Catalysed by alcohol dehydrogenase, propanol-preferring: C6361_06645.
